AGORA2 Campylobacter coli H6: Glycerophospholipid metabolism
Organism: Campylobacter coli H6
137 reactions and 36 genes.

- 14-methyl-hexa-decanoyl-ACP + CoA ⇌ acyl carrier protein + fa12coa,Anteiso-C17:0 CoA Anteisoheptadecanoyl-CoA in the cytosol. 14-methyl-hexa-decanoyl-ACP[acyl-carrier-protein] transferase (EC 2.3.1.180), encoded by CCO91_RS00790 or WP_002830238.1.
- 2-methylbutanoyl-CoA(4-) + acyl carrier protein ⇌ 2-methylbutanoyl-ACP,2-methylbutyryl-ACP + CoA in the cytosol. 2-methylbutanoyl-CoA[acyl-carrier-protein] transferase (EC 2.3.1.180), encoded by WP_002830238.1 or CCO91_RS00790.
- 12-methyl-tetra-decanoyl-ACP + CoA ⇌ acyl carrier protein + fa4coa,Anteiso-C15:0 CoA Anteisopentadecanoyl-CoA in the cytosol. 12-methyl-tetra-decanoyl-ACP[acyl-carrier-protein] transferase (EC 2.3.1.180), encoded by CCO91_RS00790 or WP_002830238.1.
- acyl carrier protein + isobutyryl-CoA(4-) ⇌ 2-methylpropionyl-ACP,isobutyryl-ACP + CoA in the cytosol. 2-methylpropionyl-CoA[acyl-carrier-protein] transferase (EC 2.3.1.180), encoded by WP_002830238.1 or CCO91_RS00790.
- 14-methyl-pentadecanoyl-ACP + CoA ⇌ acyl carrier protein + fa6coa,Iso-C16:0 CoA Isohexadecanoyl-CoA in the cytosol. 14-methyl-pentadecanoyl-ACP[acyl-carrier-protein] transferase (EC 2.3.1.180), encoded by WP_002830238.1 or CCO91_RS00790.
- 15-methyl-hexa-decanoyl-ACP + CoA ⇌ acyl carrier protein + fa11coa, Iso-C17:0 CoA Isoheptadecanoyl-CoA in the cytosol. 15-methyl-hexa-decanoyl-ACP[acyl-carrier-protein] transferase (EC 2.3.1.180), encoded by CCO91_RS00790 or WP_002830238.1.
- 13-methyl-tetra-decanoyl-ACP + CoA ⇌ acyl carrier protein + fa3coa,Iso-C15:0 CoA Isopentadecanoyl-CoA in the cytosol. 13-methyl-tetra-decanoyl-ACP[acyl-carrier-protein] transferase (EC 2.3.1.180), encoded by WP_002830238.1 or CCO91_RS00790.
- 12-methyl-tridecanoyl-ACP + CoA ⇌ acyl carrier protein + fa1coa,Iso-C14:0 CoA Isotetradecanoyl-CoA in the cytosol. 12-methyl-tridecanoyl-ACP[acyl-carrier-protein] transferase (EC 2.3.1.180), encoded by WP_002830238.1 or CCO91_RS00790.
- acyl carrier protein + Isovaleryl-CoA ⇌ 3-methylbutanoyl-ACP,isovaleryl-ACP + CoA in the cytosol. 3-methylbutanoyl-CoA[acyl-carrier-protein] transferase (EC 2.3.1.180), encoded by WP_002830238.1 or CCO91_RS00790.
- acyl carrier protein + Malonyl-CoA → CoA + Malonyl-[acyl-carrier protein] in the cytosol. Malonyl CoAacyl carrier protein S malonyltransferase, encoded by CCO91_RS00790 or WP_002830238.1.
- CoA + Palmitoyl-ACP (n-C16:0ACP) ⇌ acyl carrier protein + Palmitoyl-CoA (n-C16:0CoA) in the cytosol. hexadecanoyl-ACP[acyl-carrier-protein] transferase (EC 2.3.1.180), encoded by CCO91_RS00790 or WP_002830238.1.
- CoA + Octadecanoyl-ACP (n-C18:0ACP) ⇌ acyl carrier protein + Stearoyl-CoA (n-C18:0CoA) in the cytosol. stearyl-ACP[acyl-carrier-protein] transferase (EC 2.3.1.180), encoded by WP_002830238.1 or CCO91_RS00790.
- CoA + Myristoyl-ACP (n-C14:0ACP) ⇌ acyl carrier protein + Tetradecanoyl-CoA (n-C14:0CoA) in the cytosol. tetradecanoyl-ACP[acyl-carrier-protein] transferase (EC 2.3.1.180), encoded by CCO91_RS00790 or WP_002830238.1.
- 1-tetradecanoyl-sn-glycerol 3-phosphate + Tetradecanoyl-CoA (n-C14:0CoA) → CoA + 1,2-ditetradecanoyl-sn-glycerol 3-phosphate in the cytosol. myristoyl-1-acylglycerol-3-phosphate O-acyltransferase (EC 2.3.1.51), encoded by CCO91_RS04600 or WP_025431522.1.
- CTP + H+ + 1,2-ditetradecanoyl-sn-glycerol 3-phosphate → CDP-1,2-ditetradecanoylglycerol + Diphosphate in the cytosol. CDP-diacylglycerol synthetase (n-C14:0) (EC 2.7.7.41), encoded by CCO91_RS02360 or WP_002834214.1.
- CDP-1,2-ditetradecanoylglycerol + Glycerol 3-phosphate → CMP + H+ + Phosphatidylglycerophosphate (ditetradecanoyl, n-C14:0) in the cytosol. Phosphatidylglycerol synthase (n-C14:0) (EC 2.7.8.5), encoded by pgsA or CCO91_RS03895.
- H2O + Phosphatidylglycerophosphate (ditetradecanoyl, n-C14:0) → Phosphatidylglycerol (ditetradecanoyl, n-C14:0) + phosphate in the cytosol. phosphatidylglycerol phosphate phosphatase (n-C14:0) (EC 3.1.3.27), encoded by CCO91_RS07485 or WP_002793430.1.
- CDP-1,2-ditetradecanoylglycerol + L-serine → CMP + H+ + phosphatidylserine (ditetradecanoyl, n-C14:0) in the cytosol. Phosphatidylserine syntase (n-C14:0) (EC 2.7.8.8), encoded by CCO91_RS03165 or pssA.
- H+ + phosphatidylserine (ditetradecanoyl, n-C14:0) → CO2 + phosphatidylethanolamine (ditetradecanoyl, n-C14:0) in the cytosol. Phosphatidylserine decarboxylase (n-C14:0) (EC 4.1.1.65), encoded by FOC43_RS02045 or WP_002841482.1 or CCO91_RS05010.
- 1-octadecanoyl-sn-glycerol 3-phosphate + Stearoyl-CoA (n-C18:0CoA) → CoA + 1,2-dioctadecanoyl-sn-glycerol 3-phosphate in the cytosol. stearoyl-1-acylglycerol-3-phosphate O-acyltransferase (EC 2.3.1.51), encoded by WP_025431522.1 or CCO91_RS04600.
- CTP + H+ + 1,2-dioctadecanoyl-sn-glycerol 3-phosphate → CDP-1,2-dioctadecanoylglycerol + Diphosphate in the cytosol. CDP-diacylglycerol synthetase (n-C18:0) (EC 2.7.7.41), encoded by WP_002834214.1 or CCO91_RS02360.
- CDP-1,2-dioctadecanoylglycerol + Glycerol 3-phosphate → CMP + H+ + Phosphatidylglycerophosphate (dioctadecanoyl, n-C18:0) in the cytosol. Phosphatidylglycerol synthase (n-C18:0) (EC 2.7.8.5), encoded by CCO91_RS03895 or pgsA.
- H2O + Phosphatidylglycerophosphate (dioctadecanoyl, n-C18:0) → Phosphatidylglycerol (dioctadecanoyl, n-C18:0) + phosphate in the cytosol. phosphatidylglycerol phosphate phosphatase (n-C18:0) (EC 3.1.3.27), encoded by WP_002793430.1 or CCO91_RS07485.
- 2 Phosphatidylglycerol (dioctadecanoyl, n-C18:0) ⇌ cardiolipin (tetraoctadecanoyl, n-C18:0) + Glycerol in the cytosol. stearoyl-cardiolipin synthase (EC 2.7.8.-), no gene assigned.
- 2 Phosphatidylglycerol (14-methyl-hexadecanoyl, anteiso-C17) ⇌ cardiolipin (14-methyl-hexadecanoyl, anteiso-C17) + Glycerol in the cytosol. anteisoheptadecanoyl-cardiolipin synthase (EC 2.7.8.-), no gene assigned.
- 2 Phosphatidylglycerol (15-methyl-hexadecanoyl, iso-C17) ⇌ cardiolipin (15-methyl-hexadecanoyl, iso-C17) + Glycerol in the cytosol. isoheptadecanoyl-cardiolipin synthase (EC 2.7.8.-), no gene assigned.
- CDP-1,2-dioctadecanoylglycerol + L-serine → CMP + H+ + phosphatidylserine (dioctadecanoyl, n-C18:0) in the cytosol. Phosphatidylserine syntase (n-C18:0) (EC 2.7.8.8), encoded by CCO91_RS03165 or pssA.
- H+ + phosphatidylserine (dioctadecanoyl, n-C18:0) → CO2 + phosphatidylethanolamine (dioctadecanoyl, n-C18:0) in the cytosol. Phosphatidylserine decarboxylase (n-C18:0) (EC 4.1.1.65), encoded by CCO91_RS05010 or FOC43_RS02045 or WP_002841482.1.
- 1-hexadecanoyl-sn-glycerol 3-phosphate + Palmitoyl-CoA (n-C16:0CoA) → CoA + 1,2-dihexadecanoyl-sn-glycerol 3-phosphate in the cytosol. palmitoyl-1-acylglycerol-3-phosphate O-acyltransferase (EC 2.3.1.51), encoded by CCO91_RS04600 or WP_025431522.1.
- CTP + H+ + 1,2-dihexadecanoyl-sn-glycerol 3-phosphate → CDP-1,2-dihexadecanoylglycerol + Diphosphate in the cytosol. CDP-diacylglycerol synthetase (n-C16:0) (EC 2.7.7.41), encoded by WP_002834214.1 or CCO91_RS02360.
- CDP-1,2-dihexadecanoylglycerol + Glycerol 3-phosphate → CMP + H+ + Phosphatidylglycerophosphate (dihexadecanoyl, n-C16:0) in the cytosol. Phosphatidylglycerol synthase (n-C16:0) (EC 2.7.8.5), encoded by CCO91_RS03895 or pgsA.
- H2O + Phosphatidylglycerophosphate (dihexadecanoyl, n-C16:0) → Phosphatidylglycerol (dihexadecanoyl, n-C16:0) + phosphate in the cytosol. phosphatidylglycerol phosphate phosphatase (n-C16:0) (EC 3.1.3.27), encoded by WP_002793430.1 or CCO91_RS07485.
- CDP-1,2-dihexadecanoylglycerol + L-serine → CMP + H+ + phosphatidylserine (dihexadecanoyl, n-C16:0) in the cytosol. Phosphatidylserine syntase (n-C16:0) (EC 2.7.8.8), encoded by CCO91_RS03165 or pssA.
- H+ + phosphatidylserine (dihexadecanoyl, n-C16:0) → CO2 + phosphatidylethanolamine (dihexadecanoyl, n-C16:0) in the cytosol. Phosphatidylserine decarboxylase (n-C16:0) (EC 4.1.1.65), encoded by FOC43_RS02045 or WP_002841482.1 or CCO91_RS05010.
- 1-isotetradecanoyl-sn-glycerol 3-phosphate (12-methyl-tridecanoyl, iso-C14) + fa1coa,Iso-C14:0 CoA Isotetradecanoyl-CoA → CoA + H+ + 1,2-diisotetradecanoyl-sn-glycerol 3-phosphate (12-methyl-tridecanoyl, iso-C14) in the cytosol. isotetradecanoyl-1-acylglycerol-3-phosphate O-acyltransferase (EC 2.3.1.51), encoded by WP_025431522.1 or CCO91_RS04600.
- CTP + H+ + 1,2-diisotetradecanoyl-sn-glycerol 3-phosphate (12-methyl-tridecanoyl, iso-C14) → CDP-1,2-diisotetradecanoylglycerol (12-methyl-tridecanoyl, iso-C14) + Diphosphate in the cytosol. isotetradecanoyl-phosphatidate cytidylyltransferase (EC 2.7.7.41), encoded by WP_002834214.1 or CCO91_RS02360.
- CDP-1,2-diisotetradecanoylglycerol (12-methyl-tridecanoyl, iso-C14) + Glycerol 3-phosphate → CMP + H+ + Phosphatidylglycerophosphate (12-methyltridecanoyl, iso-C14) in the cytosol. isotetradecanoyl-CDPdiacylglycerolsn-glycerol-3-phosphate 3-phosphatidyltransferase (EC 2.7.8.5), encoded by CCO91_RS03895 or pgsA.
- H2O + Phosphatidylglycerophosphate (12-methyltridecanoyl, iso-C14) → Phosphatidylglycerol (12-methyltridecanoyl, iso-C14) + phosphate in the cytosol. isotetradecanoyl-Phosphatidylglycerophosphate phosphohydrolase (EC 3.1.3.27), encoded by WP_002793430.1 or CCO91_RS07485.
- CDP-1,2-diisotetradecanoylglycerol (12-methyl-tridecanoyl, iso-C14) + L-serine → CMP + H+ + Phosphatidylserine (12-methyl-tridecanoyl, iso-C14) in the cytosol. isotetradecanoyl-CDPdiacylglycerol-serine O-phosphatidyltransferase (EC 2.7.8.8), encoded by pssA or CCO91_RS03165.
- H+ + Phosphatidylserine (12-methyl-tridecanoyl, iso-C14) → CO2 + Phosphatidylethanolamine (12-methyl-tridecanoyl, iso-C14) in the cytosol. isotetradecanoyl-phosphatidylserine decarboxylase (EC 4.1.1.65), encoded by CCO91_RS05010 or WP_002841482.1 or FOC43_RS02045.
- Glycerol 3-phosphate + H+ + fa1coa,Iso-C14:0 CoA Isotetradecanoyl-CoA → 1-isotetradecanoyl-sn-glycerol 3-phosphate (12-methyl-tridecanoyl, iso-C14) + CoA in the cytosol. isotetradecanoyl-glycerol-3-phosphate O-acyltransferase (EC 2.3.1.15), encoded by plsY or (CCO91_RS07175 and CCO91_RS07685).
- 1-isopentadecanoyl-sn-glycerol 3-phosphate (13-methyl-tetradecanoyl, iso-C15) + fa3coa,Iso-C15:0 CoA Isopentadecanoyl-CoA → CoA + H+ + 1,2-diisopentadecanoyl-sn-glycerol 3-phosphate (13-methyl-tetradecanoyl, iso-C15) in the cytosol. isopentadecanoyl-1-acylglycerol-3-phosphate O-acyltransferase (EC 2.3.1.51), encoded by CCO91_RS04600 or WP_025431522.1.
- CTP + H+ + 1,2-diisopentadecanoyl-sn-glycerol 3-phosphate (13-methyl-tetradecanoyl, iso-C15) → CDP-1,2-diisopentadecanoylglycerol (13-methyl-tetradecanoyl, iso-C15) + Diphosphate in the cytosol. isopentadecanoyl-phosphatidate cytidylyltransferase (EC 2.7.7.41), encoded by CCO91_RS02360 or WP_002834214.1.
- CDP-1,2-diisopentadecanoylglycerol (13-methyl-tetradecanoyl, iso-C15) + Glycerol 3-phosphate → CMP + H+ + Phosphatidylglycerophosphate (13-methyltetradecanoyl, iso-C15) in the cytosol. isopentadecanoyl-CDPdiacylglycerolsn-glycerol-3-phosphate 3-phosphatidyltransferase (EC 2.7.8.5), encoded by pgsA or CCO91_RS03895.
- H2O + Phosphatidylglycerophosphate (13-methyltetradecanoyl, iso-C15) → Phosphatidylglycerol (13-methyltetradecanoyl, iso-C15) + phosphate in the cytosol. isopentadecanoyl-Phosphatidylglycerophosphate phosphohydrolase (EC 3.1.3.27), encoded by CCO91_RS07485 or WP_002793430.1.
- CDP-1,2-diisopentadecanoylglycerol (13-methyl-tetradecanoyl, iso-C15) + L-serine → CMP + H+ + Phosphatidylserine (13-methyl-tetradecanoyl, iso-C15) in the cytosol. isopentadecanoyl-CDPdiacylglycerol-serine O-phosphatidyltransferase (EC 2.7.8.8), encoded by pssA or CCO91_RS03165.
- H+ + Phosphatidylserine (13-methyl-tetradecanoyl, iso-C15) → CO2 + Phosphatidylethanolamine (13-methyl-tetradecanoyl, iso-C15) in the cytosol. isopentadecanoyl-phosphatidylserine decarboxylase (EC 4.1.1.65), encoded by CCO91_RS05010 or FOC43_RS02045 or WP_002841482.1.
- Glycerol 3-phosphate + H+ + fa3coa,Iso-C15:0 CoA Isopentadecanoyl-CoA → 1-isopentadecanoyl-sn-glycerol 3-phosphate (13-methyl-tetradecanoyl, iso-C15) + CoA in the cytosol. isopentadecanoyl-glycerol-3-phosphate O-acyltransferase (EC 2.3.1.15), encoded by plsY or (CCO91_RS07685 and CCO91_RS07175).
- 1-isoheptadecanoyl-sn-glycerol 3-phosphate (15-methyl-hexadecanoyl, iso-C17) + fa11coa, Iso-C17:0 CoA Isoheptadecanoyl-CoA → CoA + 1,2-diisoheptadecanoyl-sn-glycerol 3-phosphate (15-methyl-hexadecanoyl, iso-C17) in the cytosol. isoheptadecanoyl-1-acylglycerol-3-phosphate O-acyltransferase (EC 2.3.1.51), encoded by WP_025431522.1 or CCO91_RS04600.
- CTP + H+ + 1,2-diisoheptadecanoyl-sn-glycerol 3-phosphate (15-methyl-hexadecanoyl, iso-C17) → CDP-1,2-diisoheptadecanoylglycerol (15-methyl-hexadecanoyl, iso-C17) + Diphosphate in the cytosol. isoheptadecanoyl-phosphatidate cytidylyltransferase (EC 2.7.7.41), encoded by CCO91_RS02360 or WP_002834214.1.
- CDP-1,2-diisoheptadecanoylglycerol (15-methyl-hexadecanoyl, iso-C17) + Glycerol 3-phosphate → CMP + H+ + Phosphatidylglycerophosphate (15-methyl-hexadecanoyl, iso-C17) in the cytosol. isoheptadecanoyl-CDPdiacylglycerolsn-glycerol-3-phosphate 3-phosphatidyltransferase (EC 2.7.8.5), encoded by pgsA or CCO91_RS03895.
- H2O + Phosphatidylglycerophosphate (15-methyl-hexadecanoyl, iso-C17) → Phosphatidylglycerol (15-methyl-hexadecanoyl, iso-C17) + phosphate in the cytosol. isoheptadecanoyl-Phosphatidylglycerophosphate phosphohydrolase (EC 3.1.3.27), encoded by CCO91_RS07485 or WP_002793430.1.
- CDP-1,2-diisoheptadecanoylglycerol (15-methyl-hexadecanoyl, iso-C17) + L-serine → CMP + H+ + Phosphatidylserine (15-methyl-hexadecanoyl, iso-C17) in the cytosol. isoheptadecanoyl-CDPdiacylglycerol-serine O-phosphatidyltransferase (EC 2.7.8.8), encoded by pssA or CCO91_RS03165.
- H+ + Phosphatidylserine (15-methyl-hexadecanoyl, iso-C17) → CO2 + Phosphatidylethanolamine (15-methyl-hexadecanoyl, iso-C17) in the cytosol. isoheptadecanoyl-phosphatidylserine decarboxylase (EC 4.1.1.65), encoded by WP_002841482.1 or FOC43_RS02045 or CCO91_RS05010.
- Glycerol 3-phosphate + fa11coa, Iso-C17:0 CoA Isoheptadecanoyl-CoA → 1-isoheptadecanoyl-sn-glycerol 3-phosphate (15-methyl-hexadecanoyl, iso-C17) + CoA in the cytosol. isoheptadecanoyl-glycerol-3-phosphate O-acyltransferase (EC 2.3.1.15), encoded by plsY or (CCO91_RS07685 and CCO91_RS07175).
- 1-isohexadecanoyl-sn-glycerol 3-phosphate (14-methyl-pentadecanoyl, iso-C16) + fa6coa,Iso-C16:0 CoA Isohexadecanoyl-CoA → CoA + H+ + 1,2-diisohexadecanoyl-sn-glycerol 3-phosphate (14-methyl-pentadecanoyl, iso-C16) in the cytosol. isohexadecanoyl-1-acylglycerol-3-phosphate O-acyltransferase (EC 2.3.1.51), encoded by WP_025431522.1 or CCO91_RS04600.
- CTP + H+ + 1,2-diisohexadecanoyl-sn-glycerol 3-phosphate (14-methyl-pentadecanoyl, iso-C16) → CDP-1,2-diisohexadecanoylglycerol (14-methyl-pentadecanoyl, iso-C16) + Diphosphate in the cytosol. isohexadecanoyl-phosphatidate cytidylyltransferase (EC 2.7.7.41), encoded by WP_002834214.1 or CCO91_RS02360.
- CDP-1,2-diisohexadecanoylglycerol (14-methyl-pentadecanoyl, iso-C16) + Glycerol 3-phosphate → CMP + H+ + Phosphatidylglycerophosphate (14-methylpentadecanoyl, iso-C16) in the cytosol. isohexadecanoyl-CDPdiacylglycerolsn-glycerol-3-phosphate 3-phosphatidyltransferase (EC 2.7.8.5), encoded by pgsA or CCO91_RS03895.
- H2O + Phosphatidylglycerophosphate (14-methylpentadecanoyl, iso-C16) → Phosphatidylglycerol (14-methylpentadecanoyl, iso-C16) + phosphate in the cytosol. isohexadecanoyl-Phosphatidylglycerophosphate phosphohydrolase (EC 3.1.3.27), encoded by CCO91_RS07485 or WP_002793430.1.
- CDP-1,2-diisohexadecanoylglycerol (14-methyl-pentadecanoyl, iso-C16) + L-serine → CMP + H+ + Phosphatidylserine (14-methyl-pentadecanoyl, iso-C16) in the cytosol. isohexadecanoyl-CDPdiacylglycerol-serine O-phosphatidyltransferase (EC 2.7.8.8), encoded by pssA or CCO91_RS03165.
- H+ + Phosphatidylserine (14-methyl-pentadecanoyl, iso-C16) → CO2 + Phosphatidylethanolamine (14-methyl-pentadecanoyl, iso-C16) in the cytosol. isohexadecanoyl-phosphatidylserine decarboxylase (EC 4.1.1.65), encoded by FOC43_RS02045 or WP_002841482.1 or CCO91_RS05010.
- Glycerol 3-phosphate + H+ + fa6coa,Iso-C16:0 CoA Isohexadecanoyl-CoA → 1-isohexadecanoyl-sn-glycerol 3-phosphate (14-methyl-pentadecanoyl, iso-C16) + CoA in the cytosol. isohexadecanoyl-glycerol-3-phosphate O-acyltransferase (EC 2.3.1.15), encoded by plsY or (CCO91_RS07175 and CCO91_RS07685).
- 1-anteisopentadecanoyl-sn-glycerol 3-phosphate (12-methyl-tetradecanoyl, anteiso-C15) + fa4coa,Anteiso-C15:0 CoA Anteisopentadecanoyl-CoA → CoA + H+ + 1,2-dianteisopentadecanoyl-sn-glycerol 3-phosphate (12-methyl-tetradecanoyl, anteiso-C15) in the cytosol. anteisopentadecanoyl-1-acylglycerol-3-phosphate O-acyltransferase (EC 2.3.1.51), encoded by CCO91_RS04600 or WP_025431522.1.
- CTP + H+ + 1,2-dianteisopentadecanoyl-sn-glycerol 3-phosphate (12-methyl-tetradecanoyl, anteiso-C15) → CDP-1,2-dianteisopentadecanoylglycerol (12-methyl-tetradecanoyl, anteiso-C15) + Diphosphate in the cytosol. anteisopentadecanoyl-phosphatidate cytidylyltransferase (EC 2.7.7.41), encoded by CCO91_RS02360 or WP_002834214.1.
- CDP-1,2-dianteisopentadecanoylglycerol (12-methyl-tetradecanoyl, anteiso-C15) + Glycerol 3-phosphate → CMP + H+ + Phosphatidylglycerophosphate (12-methyl-tetradecanoyl, anteiso-C15) in the cytosol. anteisopentadecanoyl-CDPdiacylglycerolsn-glycerol-3-phosphate 3-phosphatidyltransferase (EC 2.7.8.5), encoded by CCO91_RS03895 or pgsA.
- H2O + Phosphatidylglycerophosphate (12-methyl-tetradecanoyl, anteiso-C15) → Phosphatidylglycerol (12-methyl-tetradecanoyl, anteiso-C15) + phosphate in the cytosol. anteisopentadecanoyl-Phosphatidylglycerophosphate phosphohydrolase (EC 3.1.3.27), encoded by CCO91_RS07485 or WP_002793430.1.
- CDP-1,2-dianteisopentadecanoylglycerol (12-methyl-tetradecanoyl, anteiso-C15) + L-serine → CMP + H+ + Phosphatidylserine (12-methyl-tetradecanoyl, anteiso-C15) in the cytosol. anteisopentadecanoyl-CDPdiacylglycerol-serine O-phosphatidyltransferase (EC 2.7.8.8), encoded by CCO91_RS03165 or pssA.
- H+ + Phosphatidylserine (12-methyl-tetradecanoyl, anteiso-C15) → CO2 + Phosphatidylethanolamine (12-methyl-tetradecanoyl, anteiso-C15) in the cytosol. anteisopentadecanoyl-phosphatidylserine decarboxylase (EC 4.1.1.65), encoded by WP_002841482.1 or FOC43_RS02045 or CCO91_RS05010.
- fa4coa,Anteiso-C15:0 CoA Anteisopentadecanoyl-CoA + Glycerol 3-phosphate + H+ → 1-anteisopentadecanoyl-sn-glycerol 3-phosphate (12-methyl-tetradecanoyl, anteiso-C15) + CoA in the cytosol. anteisopentadecanoyl-glycerol-3-phosphate O-acyltransferase (EC 2.3.1.15), encoded by plsY or (CCO91_RS07175 and CCO91_RS07685).
- 1-anteisoheptadecanoyl-sn-glycerol 3-phosphate (14-methyl-hexadecanoyl, anteiso-C17) + fa12coa,Anteiso-C17:0 CoA Anteisoheptadecanoyl-CoA → CoA + 1,2-dianteisoheptadecanoyl-sn-glycerol 3-phosphate (14-methyl-hexadecanoyl, anteiso-C17) in the cytosol. anteisoheptadecanoyl-1-acylglycerol-3-phosphate O-acyltransferase (EC 2.3.1.51), encoded by WP_025431522.1 or CCO91_RS04600.
- CTP + H+ + 1,2-dianteisoheptadecanoyl-sn-glycerol 3-phosphate (14-methyl-hexadecanoyl, anteiso-C17) → CDP-1,2-dianteisoheptadecanoylglycerol (14-methyl-hexadecanoyl, anteiso-C17) + Diphosphate in the cytosol. anteisoheptadecanoyl-phosphatidate cytidylyltransferase (EC 2.7.7.41), encoded by CCO91_RS02360 or WP_002834214.1.
- CDP-1,2-dianteisoheptadecanoylglycerol (14-methyl-hexadecanoyl, anteiso-C17) + Glycerol 3-phosphate → CMP + H+ + Phosphatidylglycerophosphate (14-methyl-hexadecanoyl, anteiso-C17) in the cytosol. anteisoheptadecanoyl-CDPdiacylglycerolsn-glycerol-3-phosphate 3-phosphatidyltransferase (EC 2.7.8.5), encoded by CCO91_RS03895 or pgsA.
- H2O + Phosphatidylglycerophosphate (14-methyl-hexadecanoyl, anteiso-C17) → Phosphatidylglycerol (14-methyl-hexadecanoyl, anteiso-C17) + phosphate in the cytosol. anteisoheptadecanoyl-Phosphatidylglycerophosphate phosphohydrolase (EC 3.1.3.27), encoded by WP_002793430.1 or CCO91_RS07485.
- CDP-1,2-dianteisoheptadecanoylglycerol (14-methyl-hexadecanoyl, anteiso-C17) + L-serine → CMP + H+ + Phosphatidylserine (14-methyl-hexadecanoyl, anteiso-C17) in the cytosol. anteisoheptadecanoyl-CDPdiacylglycerol-serine O-phosphatidyltransferase (EC 2.7.8.8), encoded by CCO91_RS03165 or pssA.
- H+ + Phosphatidylserine (14-methyl-hexadecanoyl, anteiso-C17) → CO2 + Phosphatidylethanolamine (14-methyl-hexadecanoyl, anteiso-C17) in the cytosol. anteisoheptadecanoyl-phosphatidylserine decarboxylase (EC 4.1.1.65), encoded by FOC43_RS02045 or WP_002841482.1 or CCO91_RS05010.
- fa12coa,Anteiso-C17:0 CoA Anteisoheptadecanoyl-CoA + Glycerol 3-phosphate → 1-anteisoheptadecanoyl-sn-glycerol 3-phosphate (14-methyl-hexadecanoyl, anteiso-C17) + CoA in the cytosol. anteisoheptadecanoyl-glycerol-3-phosphate O-acyltransferase (EC 2.3.1.15), encoded by plsY or (CCO91_RS07175 and CCO91_RS07685).
- N-Acyl-L-amino acid + H2O ⇌ R total + H+ + L-2-Amino acid in the cytosol. N-Acyl-L-amino-acid amidohydrolase, encoded by WP_002841608.1.
- ATP + CoA + Pimelate → AMP + Pimeloyl-CoA + Diphosphate in the cytosol. 6-carboxyhexanoate-CoA ligase (EC 6.2.1.14), no gene assigned.
- Choline + NADP+ ⇌ betaine aldehyde + H+ + NADPH in the cytosol. Choline dehydrogenase (NADP), encoded by WP_002841626.1 or CCO91_RS03465.
- 1,2-Diacyl-sn-glycerol (didodecanoyl, n-C12:0) + ATP → ADP + H+ + 1,2-didodecanoyl-sn-glycerol 3-phosphate in the cytosol. diacylglycerol kinase (n-C12:0) (EC 2.7.1.107), encoded by CCO91_RS00930 or FOC43_RS06245.
- CTP + H+ + 1,2-didodecanoyl-sn-glycerol 3-phosphate → CDP-1,2-didodecanoylglycerol + Diphosphate in the cytosol. CDP-diacylglycerol synthetase (n-C12:0) (EC 2.7.7.41), encoded by CCO91_RS02360 or WP_002834214.1.
- CDP-1,2-didodecanoylglycerol + Glycerol 3-phosphate → CMP + H+ + Phosphatidylglycerophosphate (didodecanoyl, n-C12:0) in the cytosol. Phosphatidylglycerol synthase (n-C12:0) (EC 2.7.8.5), encoded by CCO91_RS03895 or pgsA.
- H2O + Phosphatidylglycerophosphate (didodecanoyl, n-C12:0) → Phosphatidylglycerol (didodecanoyl, n-C12:0) + phosphate in the cytosol. phosphatidylglycerol phosphate phosphatase (n-C14:0) (EC 3.1.3.27), encoded by WP_002793430.1 or CCO91_RS07485.
- CDP-1,2-didodecanoylglycerol + L-serine → CMP + H+ + phosphatidylserine (didodecanoyl, n-C12:0) in the cytosol. Phosphatidylserine syntase (n-C12:0) (EC 2.7.8.8), encoded by CCO91_RS03165 or pssA.
- H+ + phosphatidylserine (didodecanoyl, n-C12:0) → CO2 + phosphatidylethanolamine (didodecanoyl, n-C12:0) in the cytosol. Phosphatidylserine decarboxylase (n-C12:0) (EC 4.1.1.65), encoded by FOC43_RS02045 or WP_002841482.1 or CCO91_RS05010.
- 1,2-Diacyl-sn-glycerol (ditetradecanoyl, n-C14:0) + ATP → ADP + H+ + 1,2-ditetradecanoyl-sn-glycerol 3-phosphate in the cytosol. diacylglycerol kinase (n-C14:0) (EC 2.7.1.107), encoded by CCO91_RS00930 or FOC43_RS06245.
- 1,2-Diacyl-sn-glycerol (ditetradec-7-enoyl, n-C14:1) + ATP → ADP + H+ + 1,2-ditetradec-7-enoyl-sn-glycerol 3-phosphate in the cytosol. diacylglycerol kinase (n-C14:1) (EC 2.7.1.107), encoded by FOC43_RS06245 or CCO91_RS00930.
- CTP + H+ + 1,2-ditetradec-7-enoyl-sn-glycerol 3-phosphate → CDP-1,2-ditetradec-7-enoylglycerol + Diphosphate in the cytosol. CDP-diacylglycerol synthetase (n-C14:1) (EC 2.7.7.41), encoded by CCO91_RS02360 or WP_002834214.1.
- CDP-1,2-ditetradec-7-enoylglycerol + Glycerol 3-phosphate → CMP + H+ + Phosphatidylglycerophosphate (ditetradec-7-enoyl, n-C14:1) in the cytosol. Phosphatidylglycerol synthase (n-C14:1) (EC 2.7.8.5), encoded by pgsA or CCO91_RS03895.
- H2O + Phosphatidylglycerophosphate (ditetradec-7-enoyl, n-C14:1) → Phosphatidylglycerol (ditetradec-7-enoyl, n-C14:1) + phosphate in the cytosol. phosphatidylglycerol phosphate phosphatase (n-C14:1) (EC 3.1.3.27), encoded by CCO91_RS07485 or WP_002793430.1.
- CDP-1,2-ditetradec-7-enoylglycerol + L-serine → CMP + H+ + phosphatidylserine (ditetradec-7-enoyl, n-C14:1) in the cytosol. Phosphatidylserine syntase (n-C14:1) (EC 2.7.8.8), encoded by CCO91_RS03165 or pssA.
- H+ + phosphatidylserine (ditetradec-7-enoyl, n-C14:1) → CO2 + phosphatidylethanolamine (ditetradec-7-enoyl, n-C14:1) in the cytosol. Phosphatidylserine decarboxylase (n-C14:1) (EC 4.1.1.65), encoded by FOC43_RS02045 or WP_002841482.1 or CCO91_RS05010.
- 1,2-Diacyl-sn-glycerol (dihexadecanoyl, n-C16:0) + ATP → ADP + H+ + 1,2-dihexadecanoyl-sn-glycerol 3-phosphate in the cytosol. diacylglycerol kinase (n-C16:0) (EC 2.7.1.107), encoded by FOC43_RS06245 or CCO91_RS00930.
- 1,2-Diacyl-sn-glycerol (dihexadec-9-enoyl, n-C16:1) + ATP → ADP + H+ + 1,2-dihexadec-9-enoyl-sn-glycerol 3-phosphate in the cytosol. diacylglycerol kinase (n-C16:1) (EC 2.7.1.107), encoded by FOC43_RS06245 or CCO91_RS00930.
- CTP + H+ + 1,2-dihexadec-9-enoyl-sn-glycerol 3-phosphate → CDP-1,2-dihexadec-9-enoylglycerol + Diphosphate in the cytosol. CDP-diacylglycerol synthetase (n-C16:1) (EC 2.7.7.41), encoded by WP_002834214.1 or CCO91_RS02360.
- CDP-1,2-dihexadec-9-enoylglycerol + Glycerol 3-phosphate → CMP + H+ + Phosphatidylglycerophosphate (dihexadec-9-enoyl, n-C16:1) in the cytosol. Phosphatidylglycerol synthase (n-C16:1) (EC 2.7.8.5), encoded by CCO91_RS03895 or pgsA.
- H2O + Phosphatidylglycerophosphate (dihexadec-9-enoyl, n-C16:1) → Phosphatidylglycerol (dihexadec-9-enoyl, n-C16:1) + phosphate in the cytosol. phosphatidylglycerol phosphate phosphatase (n-C16:1) (EC 3.1.3.27), encoded by WP_002793430.1 or CCO91_RS07485.
- CDP-1,2-dihexadec-9-enoylglycerol + L-serine → CMP + H+ + phosphatidylserine (dihexadec-9-enoyl, n-C16:1) in the cytosol. Phosphatidylserine syntase (n-C16:1) (EC 2.7.8.8), encoded by pssA or CCO91_RS03165.
- H+ + phosphatidylserine (dihexadec-9-enoyl, n-C16:1) → CO2 + phosphatidylethanolamine (dihexadec-9enoyl, n-C16:1) in the cytosol. Phosphatidylserine decarboxylase (n-C16:1) (EC 4.1.1.65), encoded by CCO91_RS05010 or WP_002841482.1 or FOC43_RS02045.
- 1,2-Diacyl-sn-glycerol (dioctadecanoyl, n-C18:0) + ATP → ADP + H+ + 1,2-dioctadecanoyl-sn-glycerol 3-phosphate in the cytosol. diacylglycerol kinase (n-C18:0) (EC 2.7.1.107), encoded by CCO91_RS00930 or FOC43_RS06245.
- 1,2-Diacyl-sn-glycerol (dioctadec-11-enoyl, n-C18:1) + ATP → ADP + H+ + 1,2-dioctadec-11-enoyl-sn-glycerol 3-phosphate in the cytosol. diacylglycerol kinase (n-C18:1) (EC 2.7.1.107), encoded by FOC43_RS06245 or CCO91_RS00930.
- CTP + H+ + 1,2-dioctadec-11-enoyl-sn-glycerol 3-phosphate → CDP-1,2-dioctadec-11-enoylglycerol + Diphosphate in the cytosol. CDP-diacylglycerol synthetase (n-C18:1) (EC 2.7.7.41), encoded by WP_002834214.1 or CCO91_RS02360.
- CDP-1,2-dioctadec-11-enoylglycerol + Glycerol 3-phosphate → CMP + H+ + Phosphatidylglycerophosphate (dioctadec-11-enoyl, n-C18:1) in the cytosol. Phosphatidylglycerol synthase (n-C18:1) (EC 2.7.8.5), encoded by CCO91_RS03895 or pgsA.
- H2O + Phosphatidylglycerophosphate (dioctadec-11-enoyl, n-C18:1) → Phosphatidylglycerol (dioctadec-11-enoyl, n-C18:1) + phosphate in the cytosol. phosphatidylglycerol phosphate phosphatase (n-C18:1) (EC 3.1.3.27), encoded by WP_002793430.1 or CCO91_RS07485.
- CDP-1,2-dioctadec-11-enoylglycerol + L-serine → CMP + H+ + phosphatidylserine (dioctadec-11-enoyl, n-C18:1) in the cytosol. Phosphatidylserine syntase (n-C18:1) (EC 2.7.8.8), encoded by CCO91_RS03165 or pssA.
- H+ + phosphatidylserine (dioctadec-11-enoyl, n-C18:1) → CO2 + phosphatidylethanolamine (dioctadec-11-enoyl, n-C18:1) in the cytosol. Phosphatidylserine decarboxylase (n-C18:1) (EC 4.1.1.65), encoded by CCO91_RS05010 or FOC43_RS02045 or WP_002841482.1.
- (2-Aminoethyl)phosphonate + CTP + H+ → CMP-2-aminoethylphosphonate + Diphosphate in the cytosol. Ethanolamine-Phosphate Cytidylyltransferase (EC 2.7.7.14), encoded by CCO91_RS01030.
- Dodecanoyl-ACP (n-C12:0ACP) + Glycerol 3-phosphate → 1-acyl-sn-glycerol 3-phosphate(2-) + acyl carrier protein in the cytosol. glycerol-3-phosphate acyltransferase (C12:0) (EC 2.3.1.15), encoded by plsY or (CCO91_RS07175 and CCO91_RS07685).
- 1-acyl-sn-glycerol 3-phosphate(2-) + Dodecanoyl-ACP (n-C12:0ACP) → acyl carrier protein + 1,2-didodecanoyl-sn-glycerol 3-phosphate in the cytosol. 1-tetradecanoyl-sn-glycerol 3-phosphate O-acyltransferase (n-C12:0) (EC 2.3.1.51), encoded by CCO91_RS04600 or WP_025431522.1.
- Glycerol 3-phosphate + Myristoyl-ACP (n-C14:0ACP) → 1-tetradecanoyl-sn-glycerol 3-phosphate + acyl carrier protein in the cytosol. glycerol-3-phosphate acyltransferase (C14:0) (EC 2.3.1.15), encoded by plsY or (CCO91_RS07685 and CCO91_RS07175).
- 1-tetradecanoyl-sn-glycerol 3-phosphate + Myristoyl-ACP (n-C14:0ACP) → acyl carrier protein + 1,2-ditetradecanoyl-sn-glycerol 3-phosphate in the cytosol. 1-tetradecanoyl-sn-glycerol 3-phosphate O-acyltransferase (n-C14:0) (EC 2.3.1.51), encoded by WP_025431522.1 or CCO91_RS04600.
- Glycerol 3-phosphate + cis-tetradec-7-enoyl-[acyl-carrier protein] (n-C14:1) → 1-tetradec-7-enoyl-sn-glycerol 3-phosphate + acyl carrier protein in the cytosol. glycerol-3-phosphate acyltransferase (C14:1) (EC 2.3.1.15), encoded by plsY or (CCO91_RS07685 and CCO91_RS07175).
- 1-tetradec-7-enoyl-sn-glycerol 3-phosphate + cis-tetradec-7-enoyl-[acyl-carrier protein] (n-C14:1) → acyl carrier protein + 1,2-ditetradec-7-enoyl-sn-glycerol 3-phosphate in the cytosol. 1-tetradec-7-enoyl-sn-glycerol 3-phosphate O-acyltransferase (n-C14:1) (EC 2.3.1.51), encoded by WP_025431522.1 or CCO91_RS04600.
- Glycerol 3-phosphate + Palmitoyl-ACP (n-C16:0ACP) → 1-hexadecanoyl-sn-glycerol 3-phosphate + acyl carrier protein in the cytosol. glycerol-3-phosphate acyltransferase (C16:0) (EC 2.3.1.15), encoded by plsY or (CCO91_RS07685 and CCO91_RS07175).
- 1-hexadecanoyl-sn-glycerol 3-phosphate + Palmitoyl-ACP (n-C16:0ACP) → acyl carrier protein + 1,2-dihexadecanoyl-sn-glycerol 3-phosphate in the cytosol. 1-hexadecanoyl-sn-glycerol 3-phosphate O-acyltransferase (n-C16:0) (EC 2.3.1.51), encoded by WP_025431522.1 or CCO91_RS04600.
- Glycerol 3-phosphate + cis-hexadec-9-enoyl-[acyl-carrier protein] (n-C16:1) → 1-hexadec-9-enoyl-sn-glycerol 3-phosphate + acyl carrier protein in the cytosol. glycerol-3-phosphate acyltransferase (C16:1) (EC 2.3.1.15), encoded by plsY or (CCO91_RS07685 and CCO91_RS07175).
- 1-hexadec-9-enoyl-sn-glycerol 3-phosphate + cis-hexadec-9-enoyl-[acyl-carrier protein] (n-C16:1) → acyl carrier protein + 1,2-dihexadec-9-enoyl-sn-glycerol 3-phosphate in the cytosol. 1-hexadec-7-enoyl-sn-glycerol 3-phosphate O-acyltransferase (n-C16:1) (EC 2.3.1.51), encoded by WP_025431522.1 or CCO91_RS04600.
- Glycerol 3-phosphate + Octadecanoyl-ACP (n-C18:0ACP) → 1-octadecanoyl-sn-glycerol 3-phosphate + acyl carrier protein in the cytosol. glycerol-3-phosphate acyltransferase (C18:0) (EC 2.3.1.15), encoded by plsY or (CCO91_RS07175 and CCO91_RS07685).
- 1-octadecanoyl-sn-glycerol 3-phosphate + Octadecanoyl-ACP (n-C18:0ACP) → acyl carrier protein + 1,2-dioctadecanoyl-sn-glycerol 3-phosphate in the cytosol. 1-octadecanoyl-sn-glycerol 3-phosphate O-acyltransferase (n-C18:0) (EC 2.3.1.51), encoded by CCO91_RS04600 or WP_025431522.1.
- Glycerol 3-phosphate + cis-octadec-11-enoyl-[acyl-carrier protein] (n-C18:1) → 1-octadec-11-enoyl-sn-glycerol 3-phosphate + acyl carrier protein in the cytosol. glycerol-3-phosphate acyltransferase (C18:1) (EC 2.3.1.15), encoded by plsY or (CCO91_RS07685 and CCO91_RS07175).
- 1-octadec-11-enoyl-sn-glycerol 3-phosphate + cis-octadec-11-enoyl-[acyl-carrier protein] (n-C18:1) → acyl carrier protein + 1,2-dioctadec-11-enoyl-sn-glycerol 3-phosphate in the cytosol. 1-octadec-7-enoyl-sn-glycerol 3-phosphate O-acyltransferase (n-C18:1) (EC 2.3.1.51), encoded by WP_025431522.1 or CCO91_RS04600.
- Glycerol 3-phosphate + NAD+ ⇌ Dihydroxyacetone phosphate + H+ + NADH in the cytosol. Glycerol-3-Phosphate Dehydrogenase (NAD) (EC 1.1.1.94), encoded by CCO91_RS02550 or CCO91_RS02550.
- Acyl coenzyme A + Dihydroxyacetone phosphate ⇌ 1-acylglycerone 3-phosphate(2-) + CoA + H+ in the cytosol. Acyl-CoA:glycerone-phosphate O-acyltransferase, encoded by CCO91_RS05385 or WP_002789808.1.
- Glycerol 3-phosphate + NADP+ → Dihydroxyacetone phosphate + H+ + NADPH in the cytosol. glycerol-3-phosphate dehydrogenase (NADP) (EC 1.1.1.94), encoded by CCO91_RS02550 or CCO91_RS02550.
- Glycerol 3-phosphate + Ubiquinone-8 → Dihydroxyacetone phosphate + Ubiquinol-8 in the cytosol. glycerol-3-phosphate dehydrogenase (ubiquinone-8) (EC 1.1.99.5), encoded by FOC43_RS01685.
- FAD + Glycerol 3-phosphate → Dihydroxyacetone phosphate + FADH2 in the cytosol. glycerol 3 phosphate dehydrogenase FAD irreversible, encoded by FOC43_RS01685.
- cholesterol + Phosphatidylcholine → lysophosphatidylcholine + cholesterol ester in the cytosol. Phosphatidylcholine:Sterol O-Acyltransferase (EC 2.3.1.43), encoded by WP_002791312.1 or CCO91_RS07050.
- 2-Acyl-Sn-Glycero-3-Phosphocholine ⇌ lysophosphatidylcholine in the cytosol. Lysolecithin 2,3-acylmutase, encoded by glmM or CCO91_RS01015 or CCO91_RS07695.
- 1,2-Dianteisoheptadecanoyl-sn-glycerol + ATP → ADP + H+ + 1,2-dianteisoheptadecanoyl-sn-glycerol 3-phosphate (14-methyl-hexadecanoyl, anteiso-C17) in the cytosol. anteisoheptadecanoyl-Diacylglycerol kinase (EC 2.7.1.107), encoded by CCO91_RS00930 or FOC43_RS06245.
- 1,2-Dianteisopentadecanoyl-sn-glycerol + ATP → ADP + H+ + 1,2-dianteisopentadecanoyl-sn-glycerol 3-phosphate (12-methyl-tetradecanoyl, anteiso-C15) in the cytosol. anteisopentadecanoyl-Diacylglycerol kinase (EC 2.7.1.107), encoded by FOC43_RS06245 or CCO91_RS00930.
- 1,2-Diisoheptadecanoyl-sn-glycerol + ATP → ADP + H+ + 1,2-diisoheptadecanoyl-sn-glycerol 3-phosphate (15-methyl-hexadecanoyl, iso-C17) in the cytosol. isoheptadecanoyl-Diacylglycerol kinase (EC 2.7.1.107), encoded by CCO91_RS00930 or FOC43_RS06245.
- 1,2-Diisohexadecanoyl-sn-glycerol + ATP → ADP + H+ + 1,2-diisohexadecanoyl-sn-glycerol 3-phosphate (14-methyl-pentadecanoyl, iso-C16) in the cytosol. isohexadecanoyl-Diacylglycerol kinase (EC 2.7.1.107), encoded by CCO91_RS00930 or FOC43_RS06245.
- 1,2-Diisopentadecanoyl-sn-glycerol + ATP → ADP + H+ + 1,2-diisopentadecanoyl-sn-glycerol 3-phosphate (13-methyl-tetradecanoyl, iso-C15) in the cytosol. isopentadecanoyl-Diacylglycerol kinase (EC 2.7.1.107), encoded by FOC43_RS06245 or CCO91_RS00930.
- 1,2-Diisotetradecanoyl-sn-glycerol + ATP → ADP + H+ + 1,2-diisotetradecanoyl-sn-glycerol 3-phosphate (12-methyl-tridecanoyl, iso-C14) in the cytosol. isotetradecanoyl-Diacylglycerol kinase (EC 2.7.1.107), encoded by FOC43_RS06245 or CCO91_RS00930.
- N-methylethanolaminium phosphate(1-) + CTP + H+ ⇌ CDP-N-methylethanolamine + Diphosphate in the cytosol. CTP:N-methylethanolamine-phosphate cytidylyltransferase, encoded by CCO91_RS07470.
- CTP + O-phosphonatoethanaminium(1-) + H+ → CDP-ethanolamine(1-) + Diphosphate in the cytosol. Phosphoethanolamine Cytidyltransferase (EC 2.7.7.14), encoded by CCO91_RS01030.
- 1-alkyl 2-acylglycerol + CDP-ethanolamine(1-) + H+ → 1-alkyl 2-acylglycerol 3-phosphoethanolamine + CMP + H2O in the cytosol. Alkyl Acylglycerol Phosphoethanolamine Transferase, encoded by WP_002829659.1 or CCO91_RS02865.